# Phenylalanine, tyrosine and tryptophan biosynthesis - Streptococcus pyogenes Manfredo (serotype M5)
KEGG pathway spf00400
Organism: Streptococcus pyogenes Manfredo (serotype M5) (Prokaryotes > Bacteria > Bacilli > Streptococcus)
Genes are placed on KEGG's reference pathway by orthology. The organism may not use every step.
Class: Metabolism > Amino acid metabolism

Shikimate pathway, phosphoenolpyruvate + erythrose-4P => chorismate (module M00022, complete in this genome):
1. Phosphoenolpyruvate + D-Erythrose 4-phosphate => 2-Dehydro-3-deoxy-D-arabino-heptonate 7-phosphate. Phosphoenolpyruvate + D-Erythrose 4-phosphate + H2O <=> 2-Dehydro-3-deoxy-D-arabino-heptonate 7-phosphate + Orthophosphate (R01826, EC 2.5.1.54). Catalysed by 3-deoxy-7-phosphoheptulonate synthase: SpyM50558.
2. 2-Dehydro-3-deoxy-D-arabino-heptonate 7-phosphate => 3-Dehydroquinate. 2-Dehydro-3-deoxy-D-arabino-heptonate 7-phosphate <=> 3-Dehydroquinate + Orthophosphate (R03083, EC 4.2.3.4). Catalysed by 3-dehydroquinate synthase: aroB (SpyM50557).
3. 3-Dehydroquinate <=> 3-Dehydroshikimate. 3-Dehydroquinate <=> 3-Dehydroshikimate + H2O (R03084, EC 4.2.1.10). Catalysed by 3-dehydroquinate dehydratase I: aroD (SpyM51183).
4. 3-Dehydroshikimate <=> Shikimate. Shikimate + NADP+ <=> 3-Dehydroshikimate + NADPH + H+ (R02413, EC 1.1.1.25). Catalysed by shikimate dehydrogenase: aroE.2 (SpyM51423).
5. Shikimate => Shikimate 3-phosphate. ATP + Shikimate <=> ADP + Shikimate 3-phosphate (R02412, EC 2.7.1.71). Catalysed by shikimate kinase: aroK (SpyM50759).
6. Shikimate 3-phosphate <=> 5-O-(1-Carboxyvinyl)-3-phosphoshikimate. Phosphoenolpyruvate + Shikimate 3-phosphate <=> Orthophosphate + 5-O-(1-Carboxyvinyl)-3-phosphoshikimate (R03460, EC 2.5.1.19). Catalysed by 3-phosphoshikimate 1-carboxyvinyltransferase: aroA (SpyM50758).
7. 5-O-(1-Carboxyvinyl)-3-phosphoshikimate => Chorismate. 5-O-(1-Carboxyvinyl)-3-phosphoshikimate <=> Chorismate + Orthophosphate (R01714, EC 4.2.3.5). Catalysed by chorismate synthase: aroF (SpyM51182).

Further reactions:
* Chorismate => Anthranilate. Chorismate + Ammonia <=> Anthranilate + Pyruvate + H2O (R00985, EC 4.1.3.27). Catalysed by anthranilate synthase component II: trpG (SpyM51668).
* Chorismate => Anthranilate. Chorismate + L-Glutamine <=> Anthranilate + Pyruvate + L-Glutamate (R00986, EC 4.1.3.27). Catalysed by anthranilate synthase component II: trpG.
* Chorismate <=> Prephenate (R01715, EC 5.4.99.5). Catalysed by chorismate mutase: SpyM51255.

Modules complete in this genome:
* Shikimate pathway, phosphoenolpyruvate + erythrose-4P => chorismate (M00022)
